One subsystem of ecModel (Yeast-Species-GEMs, ec_yHMPu5000034710_Kluyveromyces_dobzhanskii_GEM), a genome-scale metabolic model of an organism that the file does not name: 930 reactions and 256 genes (part 4 of 6).

- diglyceride (1-16:1, 2-16:1) + CDP-ethanolamine -> H+ + CMP + phosphatidylethanolamine (1-16:1, 2-16:1) in the endoplasmic reticulum membrane. ethanolaminephosphotransferase (1-16:1, 2-16:1), ER membrane (EC 2.7.8.1, 2.7.8.2), encoded by A0A0A8LDR5_9SACH.
- S-adenosyl-L-methionine + phosphatidylethanolamine (1-16:1, 2-16:1) -> pmet_r_2489 in the endoplasmic reticulum membrane. PE methyltransferase (1-16:1, 2-16:1), ER membrane (arm), encoded by A0A0A8LDB3_9SACH or A0A0A8LCM1_9SACH.
- 9.7012e-06 prot_A0A0A8LDB3 [cytoplasm] + pmet_r_2489 [endoplasmic reticulum membrane] -> H+ [endoplasmic reticulum membrane] + S-adenosyl-L-homocysteine [endoplasmic reticulum membrane] + phosphatidyl-N-methylethanolamine (1-16:1, 2-16:1) [endoplasmic reticulum membrane]. PE methyltransferase (1-16:1, 2-16:1), ER membrane (No1), encoded by A0A0A8LDB3_9SACH.
- S-adenosyl-L-methionine [endoplasmic reticulum membrane] + phosphatidyl-N-methylethanolamine (1-16:1, 2-16:1) [endoplasmic reticulum membrane] + 3.9683e-05 prot_A0A0A8LCM1 [cytoplasm] -> H+ [endoplasmic reticulum membrane] + S-adenosyl-L-homocysteine [endoplasmic reticulum membrane] + phosphatidyl-N,N-dimethylethanolamine (1-16:1, 2-16:1) [endoplasmic reticulum membrane]. phosphatidyl-N-methylethanolamine methyltransferase (1-16:1, 2-16:1), ER membrane (No1), encoded by A0A0A8LCM1_9SACH.
- S-adenosyl-L-methionine [endoplasmic reticulum membrane] + phosphatidyl-N,N-dimethylethanolamine (1-16:1, 2-16:1) [endoplasmic reticulum membrane] + 3.9683e-05 prot_A0A0A8LCM1 [cytoplasm] -> H+ [endoplasmic reticulum membrane] + S-adenosyl-L-homocysteine [endoplasmic reticulum membrane] + phosphatidylcholine (1-16:1, 2-16:1) [endoplasmic reticulum membrane]. phosphatidyl-N,N-dimethylethanolamine methyltransferase (1-16:1, 2-16:1), ER membrane (No1), encoded by A0A0A8LCM1_9SACH.
- 3.9683e-05 prot_A0A0A8LCM1 [cytoplasm] + pmet_r_2489 [endoplasmic reticulum membrane] -> H+ [endoplasmic reticulum membrane] + S-adenosyl-L-homocysteine [endoplasmic reticulum membrane] + phosphatidyl-N-methylethanolamine (1-16:1, 2-16:1) [endoplasmic reticulum membrane]. PE methyltransferase (1-16:1, 2-16:1), ER membrane (No2), encoded by A0A0A8LCM1_9SACH.
- diglyceride (1-16:1, 2-16:1) + CDP-choline -> H+ + CMP + phosphatidylcholine (1-16:1, 2-16:1) in the endoplasmic reticulum membrane. cholinephosphotransferase (1-16:1, 2-16:1), ER membrane (EC 2.7.8.1, 2.7.8.2), encoded by A0A0A8LDR5_9SACH.
- oleoyl-CoA + 1-acyl-sn-glycerol 3-phosphate (16:1) -> pmet_r_2335 in the endoplasmic reticulum membrane. 1-acyl-sn-glycerol-3-phosphate acyltransferase (1-16:1, 2-18:1), ER membrane (arm), encoded by A0A0A8L7D0_9SACH or A0A0A8LDD9_9SACH.
- 0.0037037 prot_A0A0A8L7D0 [cytoplasm] + pmet_r_2335 [endoplasmic reticulum membrane] -> CoA [endoplasmic reticulum membrane] + phosphatidate (1-16:1, 2-18:1) [endoplasmic reticulum membrane]. 1-acyl-sn-glycerol-3-phosphate acyltransferase (1-16:1, 2-18:1), ER membrane (No1), encoded by A0A0A8L7D0_9SACH.
- 0.0037037 prot_A0A0A8LDD9 [cytoplasm] + pmet_r_2335 [endoplasmic reticulum membrane] -> CoA [endoplasmic reticulum membrane] + phosphatidate (1-16:1, 2-18:1) [endoplasmic reticulum membrane]. 1-acyl-sn-glycerol-3-phosphate acyltransferase (1-16:1, 2-18:1), ER membrane (No2), encoded by A0A0A8LDD9_9SACH.
- oleoyl-CoA + glycerol 3-phosphate -> CoA + 1-acyl-sn-glycerol 3-phosphate (18:1) in the endoplasmic reticulum membrane. glycerol-3-phosphate acyltransferase (18:1), ER membrane (EC 2.3.1.15, 2.3.1.42), encoded by A0A0A8L4Z5_9SACH or A0A0A8L9N6_9SACH.
- palmitoleoyl-CoA(4-) + 1-acyl-sn-glycerol 3-phosphate (18:1) -> CoA + phosphatidate (1-18:1, 2-16:1) in the endoplasmic reticulum membrane. 1-acyl-sn-glycerol-3-phosphate acyltransferase (1-18:1, 2-16:1), ER membrane (EC 2.3.1.23, 2.3.1.51), encoded by A0A0A8LDD9_9SACH.
- oleoyl-CoA + 1-acyl-sn-glycerol 3-phosphate (18:1) -> pmet_r_2339 in the endoplasmic reticulum membrane. 1-acyl-sn-glycerol-3-phosphate acyltransferase (1-18:1, 2-18:1), ER membrane (arm), encoded by A0A0A8L7D0_9SACH or A0A0A8LDD9_9SACH.
- 0.0037037 prot_A0A0A8L7D0 [cytoplasm] + pmet_r_2339 [endoplasmic reticulum membrane] -> CoA [endoplasmic reticulum membrane] + phosphatidate (1-18:1, 2-18:1) [endoplasmic reticulum membrane]. 1-acyl-sn-glycerol-3-phosphate acyltransferase (1-18:1, 2-18:1), ER membrane (No1), encoded by A0A0A8L7D0_9SACH.
- 0.0037037 prot_A0A0A8LDD9 [cytoplasm] + pmet_r_2339 [endoplasmic reticulum membrane] -> CoA [endoplasmic reticulum membrane] + phosphatidate (1-18:1, 2-18:1) [endoplasmic reticulum membrane]. 1-acyl-sn-glycerol-3-phosphate acyltransferase (1-18:1, 2-18:1), ER membrane (No2), encoded by A0A0A8LDD9_9SACH.
- palmitoleoyl-CoA(4-) + dihydroxyacetone phosphate -> CoA + acylglycerone phosphate (16:1) in the endoplasmic reticulum membrane. dihydroxyacetone phosphate acyltransferase (16:1), ER membrane (EC 2.3.1.15, 2.3.1.42), encoded by A0A0A8L4Z5_9SACH or A0A0A8L9N6_9SACH.
- oleoyl-CoA + dihydroxyacetone phosphate -> CoA + acylglycerone phosphate (18:1) in the endoplasmic reticulum membrane. dihydroxyacetone phosphate acyltransferase (18:1), ER membrane (EC 2.3.1.15, 2.3.1.42), encoded by A0A0A8L4Z5_9SACH or A0A0A8L9N6_9SACH.
- glycerol 3-phosphate + palmitoyl-CoA -> CoA + 1-acyl-sn-glycerol 3-phosphate (16:0) in the lipid particle. glycerol-3-phosphate acyltransferase (16:0), lipid particle (EC 2.3.1.15, 2.3.1.42), encoded by A0A0A8L4Z5_9SACH or A0A0A8L9N6_9SACH.
- oleoyl-CoA + 1-acyl-sn-glycerol 3-phosphate (16:0) -> pmet_r_2340 in the lipid particle. 1-acyl-sn-glycerol-3-phosphate acyltransferase (1-16:0, 2-18:1), lipid particle (arm), encoded by A0A0A8L7D0_9SACH or A0A0A8KYY9_9SACH.
- 0.0037037 prot_A0A0A8L7D0 [cytoplasm] + pmet_r_2340 [lipid particle] -> CoA [lipid particle] + phosphatidate (1-16:0, 2-18:1) [lipid particle]. 1-acyl-sn-glycerol-3-phosphate acyltransferase (1-16:0, 2-18:1), lipid particle (No1), encoded by A0A0A8L7D0_9SACH.
- pmet_r_2340 [lipid particle] + 0.00015579 prot_A0A0A8KYY9 [cytoplasm] -> CoA [lipid particle] + phosphatidate (1-16:0, 2-18:1) [lipid particle]. 1-acyl-sn-glycerol-3-phosphate acyltransferase (1-16:0, 2-18:1), lipid particle (No2), encoded by A0A0A8KYY9_9SACH.
- glycerol 3-phosphate + palmitoleoyl-CoA(4-) -> CoA + 1-acyl-sn-glycerol 3-phosphate (16:1) in the lipid particle. glycerol-3-phosphate acyltransferase (16:1), lipid particle (EC 2.3.1.15, 2.3.1.42), encoded by A0A0A8L4Z5_9SACH or A0A0A8L9N6_9SACH.
- oleoyl-CoA + 1-acyl-sn-glycerol 3-phosphate (16:1) -> pmet_r_2341 in the lipid particle. 1-acyl-sn-glycerol-3-phosphate acyltransferase (1-16:1, 2-18:1), lipid particle (arm), encoded by A0A0A8L7D0_9SACH or A0A0A8KYY9_9SACH.
- 0.0037037 prot_A0A0A8L7D0 [cytoplasm] + pmet_r_2341 [lipid particle] -> CoA [lipid particle] + phosphatidate (1-16:1, 2-18:1) [lipid particle]. 1-acyl-sn-glycerol-3-phosphate acyltransferase (1-16:1, 2-18:1), lipid particle (No1), encoded by A0A0A8L7D0_9SACH.
- 0.00015579 prot_A0A0A8KYY9 [cytoplasm] + pmet_r_2341 [lipid particle] -> CoA [lipid particle] + phosphatidate (1-16:1, 2-18:1) [lipid particle]. 1-acyl-sn-glycerol-3-phosphate acyltransferase (1-16:1, 2-18:1), lipid particle (No2), encoded by A0A0A8KYY9_9SACH.
- glycerol 3-phosphate + stearoyl-CoA -> CoA + 1-acyl-sn-glycerol 3-phosphate (18:0) in the lipid particle. glycerol-3-phosphate acyltransferase (18:0), lipid particle (EC 2.3.1.15, 2.3.1.42), encoded by A0A0A8L4Z5_9SACH or A0A0A8L9N6_9SACH.
- oleoyl-CoA + 1-acyl-sn-glycerol 3-phosphate (18:0) -> pmet_r_2342 in the lipid particle. 1-acyl-sn-glycerol-3-phosphate acyltransferase (1-18:0, 2-18:1), lipid particle (arm), encoded by A0A0A8L7D0_9SACH or A0A0A8KYY9_9SACH.
- 0.0037037 prot_A0A0A8L7D0 [cytoplasm] + pmet_r_2342 [lipid particle] -> CoA [lipid particle] + phosphatidate (1-18:0, 2-18:1) [lipid particle]. 1-acyl-sn-glycerol-3-phosphate acyltransferase (1-18:0, 2-18:1), lipid particle (No1), encoded by A0A0A8L7D0_9SACH.
- 0.00015579 prot_A0A0A8KYY9 [cytoplasm] + pmet_r_2342 [lipid particle] -> CoA [lipid particle] + phosphatidate (1-18:0, 2-18:1) [lipid particle]. 1-acyl-sn-glycerol-3-phosphate acyltransferase (1-18:0, 2-18:1), lipid particle (No2), encoded by A0A0A8KYY9_9SACH.
- glycerol 3-phosphate + oleoyl-CoA -> CoA + 1-acyl-sn-glycerol 3-phosphate (18:1) in the lipid particle. glycerol-3-phosphate acyltransferase (18:1), lipid particle (EC 2.3.1.15, 2.3.1.42), encoded by A0A0A8L4Z5_9SACH or A0A0A8L9N6_9SACH.
- oleoyl-CoA + 1-acyl-sn-glycerol 3-phosphate (18:1) -> pmet_r_2343 in the lipid particle. 1-acyl-sn-glycerol-3-phosphate acyltransferase (1-18:1, 2-18:1), lipid particle (arm), encoded by A0A0A8L7D0_9SACH or A0A0A8KYY9_9SACH.
- 0.0037037 prot_A0A0A8L7D0 [cytoplasm] + pmet_r_2343 [lipid particle] -> CoA [lipid particle] + phosphatidate (1-18:1, 2-18:1) [lipid particle]. 1-acyl-sn-glycerol-3-phosphate acyltransferase (1-18:1, 2-18:1), lipid particle (No1), encoded by A0A0A8L7D0_9SACH.
- 0.00015579 prot_A0A0A8KYY9 [cytoplasm] + pmet_r_2343 [lipid particle] -> CoA [lipid particle] + phosphatidate (1-18:1, 2-18:1) [lipid particle]. 1-acyl-sn-glycerol-3-phosphate acyltransferase (1-18:1, 2-18:1), lipid particle (No2), encoded by A0A0A8KYY9_9SACH.
- dihydroxyacetone phosphate + palmitoyl-CoA -> CoA + acylglycerone phosphate (16:0) in the lipid particle. dihydroxyacetone phosphate acyltransferase (16:0), lipid particle (EC 2.3.1.15, 2.3.1.42), encoded by A0A0A8L4Z5_9SACH or A0A0A8L9N6_9SACH.
- dihydroxyacetone phosphate + palmitoleoyl-CoA(4-) -> CoA + acylglycerone phosphate (16:1) in the lipid particle. dihydroxyacetone phosphate acyltransferase (16:1), lipid particle (EC 2.3.1.15, 2.3.1.42), encoded by A0A0A8L4Z5_9SACH or A0A0A8L9N6_9SACH.
- dihydroxyacetone phosphate + stearoyl-CoA -> CoA + acylglycerone phosphate (18:0) in the lipid particle. dihydroxyacetone phosphate acyltransferase (18:0), lipid particle (EC 2.3.1.15, 2.3.1.42), encoded by A0A0A8L4Z5_9SACH or A0A0A8L9N6_9SACH.
- dihydroxyacetone phosphate + oleoyl-CoA -> CoA + acylglycerone phosphate (18:1) in the lipid particle. dihydroxyacetone phosphate acyltransferase (18:1), lipid particle (EC 2.3.1.15, 2.3.1.42), encoded by A0A0A8L4Z5_9SACH or A0A0A8L9N6_9SACH.
- H2O + 1,2-diacylglycerol 3-diphosphate (1-16:0, 2-16:1) -> phosphatidate (1-16:0, 2-16:1) + phosphate + H+ in the vacuolar membrane. DGPP phosphatase (1-16:0, 2-16:1), vacuolar membrane (EC 3.1.3.4, 3.1.3.81), encoded by A0A0A8L2W6_9SACH.
- phosphatidate (1-16:0, 2-16:1) + H2O -> phosphate + diglyceride (1-16:0, 2-16:1) in the vacuolar membrane. PA phosphatase (1-16:0, 2-16:1), vacuolar membrane (EC 3.1.3.4, 3.1.3.81), encoded by A0A0A8L2W6_9SACH.
- H2O + 1,2-diacylglycerol 3-diphosphate (1-16:1, 2-16:1) -> phosphate + phosphatidate (1-16:1, 2-16:1) + H+ in the vacuolar membrane. DGPP phosphatase (1-16:1, 2-16:1), vacuolar membrane (EC 3.1.3.4, 3.1.3.81), encoded by A0A0A8L2W6_9SACH.
- H2O + phosphatidate (1-16:1, 2-16:1) -> phosphate + diglyceride (1-16:1, 2-16:1) in the vacuolar membrane. PA phosphatase (1-16:1, 2-16:1), vacuolar membrane (EC 3.1.3.4, 3.1.3.81), encoded by A0A0A8L2W6_9SACH.
- H2O + 1,2-diacylglycerol 3-diphosphate (1-18:0, 2-16:1) -> phosphate + phosphatidate (1-18:0, 2-16:1) + H+ in the vacuolar membrane. DGPP phosphatase (1-18:0, 2-16:1), vacuolar membrane (EC 3.1.3.4, 3.1.3.81), encoded by A0A0A8L2W6_9SACH.
- H2O + phosphatidate (1-18:0, 2-16:1) -> phosphate + diglyceride (1-18:0, 2-16:1) in the vacuolar membrane. PA phosphatase (1-18:0, 2-16:1), vacuolar membrane (EC 3.1.3.4, 3.1.3.81), encoded by A0A0A8L2W6_9SACH.
- H2O + 1,2-diacylglycerol 3-diphosphate (1-18:1, 2-16:1) -> phosphate + phosphatidate (1-18:1, 2-16:1) + H+ in the vacuolar membrane. DGPP phosphatase (1-18:1, 2-16:1), vacuolar membrane (EC 3.1.3.4, 3.1.3.81), encoded by A0A0A8L2W6_9SACH.
- H2O + phosphatidate (1-18:1, 2-16:1) -> phosphate + diglyceride (1-18:1, 2-16:1) in the vacuolar membrane. PA phosphatase (1-18:1, 2-16:1), vacuolar membrane (EC 3.1.3.4, 3.1.3.81), encoded by A0A0A8L2W6_9SACH.
- H2O + 1,2-diacylglycerol 3-diphosphate (1-16:0, 2-18:1) -> phosphate + phosphatidate (1-16:0, 2-18:1) + H+ in the vacuolar membrane. DGPP phosphatase (1-16:0, 2-18:1), vacuolar membrane (EC 3.1.3.4, 3.1.3.81), encoded by A0A0A8L2W6_9SACH.
- H2O + phosphatidate (1-16:0, 2-18:1) -> phosphate + diglyceride (1-16:0, 2-18:1) in the vacuolar membrane. PA phosphatase (1-16:0, 2-18:1), vacuolar membrane (EC 3.1.3.4, 3.1.3.81), encoded by A0A0A8L2W6_9SACH.
- H2O + 1,2-diacylglycerol 3-diphosphate (1-16:1, 2-18:1) -> phosphate + phosphatidate (1-16:1, 2-18:1) + H+ in the vacuolar membrane. DGPP phosphatase (1-16:1, 2-18:1), vacuolar membrane (EC 3.1.3.4, 3.1.3.81), encoded by A0A0A8L2W6_9SACH.
- H2O + phosphatidate (1-16:1, 2-18:1) -> phosphate + diglyceride (1-16:1, 2-18:1) in the vacuolar membrane. PA phosphatase (1-16:1, 2-18:1), vacuolar membrane (EC 3.1.3.4, 3.1.3.81), encoded by A0A0A8L2W6_9SACH.
- H2O + 1,2-diacylglycerol 3-diphosphate (1-18:0, 2-18:1) -> phosphate + phosphatidate (1-18:0, 2-18:1) + H+ in the vacuolar membrane. DGPP phosphatase (1-18:0, 2-18:1), vacuolar membrane (EC 3.1.3.4, 3.1.3.81), encoded by A0A0A8L2W6_9SACH.
- H2O + phosphatidate (1-18:0, 2-18:1) -> phosphate + diglyceride (1-18:0, 2-18:1) in the vacuolar membrane. PA phosphatase (1-18:0, 2-18:1), vacuolar membrane (EC 3.1.3.4, 3.1.3.81), encoded by A0A0A8L2W6_9SACH.
- H2O + 1,2-diacylglycerol 3-diphosphate (1-18:1, 2-18:1) -> phosphate + phosphatidate (1-18:1, 2-18:1) + H+ in the vacuolar membrane. DGPP phosphatase (1-18:1, 2-18:1), vacuolar membrane (EC 3.1.3.4, 3.1.3.81), encoded by A0A0A8L2W6_9SACH.
- H2O + phosphatidate (1-18:1, 2-18:1) -> phosphate + diglyceride (1-18:1, 2-18:1) in the vacuolar membrane. PA phosphatase (1-18:1, 2-18:1), vacuolar membrane (EC 3.1.3.4, 3.1.3.81), encoded by A0A0A8L2W6_9SACH.
- H2O + 1-acyl-sn-glycerol 3-phosphate (16:0) -> phosphate + 1-monoglyceride (16:0) in the vacuolar membrane. lysoPA phosphatase (16:0), vacuolar membrane (EC 3.1.3.4, 3.1.3.81), encoded by A0A0A8L2W6_9SACH.
- H2O + 1-acyl-sn-glycerol 3-phosphate (16:1) -> phosphate + 1-monoglyceride (16:1) in the vacuolar membrane. lysoPA phosphatase (16:1), vacuolar membrane (EC 3.1.3.4, 3.1.3.81), encoded by A0A0A8L2W6_9SACH.
- H2O + 1-acyl-sn-glycerol 3-phosphate (18:0) -> phosphate + 1-monoglyceride (18:0) in the vacuolar membrane. lysoPA phosphatase (18:0), vacuolar membrane (EC 3.1.3.4, 3.1.3.81), encoded by A0A0A8L2W6_9SACH.
- H2O + 1-acyl-sn-glycerol 3-phosphate (18:1) -> phosphate + 1-monoglyceride (18:1) in the vacuolar membrane. lysoPA phosphatase (18:1), vacuolar membrane (EC 3.1.3.4, 3.1.3.81), encoded by A0A0A8L2W6_9SACH.
- D-erythrose 4-phosphate [mitochondrion] + H2O [mitochondrion] + phosphoenolpyruvate [mitochondrion] + 2.3742e-05 prot_A0A0A8LD49 [cytoplasm] -> 7-phospho-2-dehydro-3-deoxy-D-arabino-heptonic acid [mitochondrion] + phosphate [mitochondrion]. 2-deoxy-D-arabino-heptulosonate 7-phosphate synthetase (No1), encoded by A0A0A8LD49_9SACH.
- 2-hexaprenyl-6-methoxyphenol [mitochondrion] + oxygen [mitochondrion] + 5.6689e-06 prot_A0A0A8L1B3 [cytoplasm] + 5.6689e-06 prot_A0A0A8L3K3 [cytoplasm] + 5.6689e-06 prot_A0A0A8L3V4 [cytoplasm] + 5.6689e-06 prot_A0A0A8L457 [cytoplasm] + 5.6689e-06 prot_A0A0A8L5D4 [cytoplasm] + 5.6689e-06 prot_A0A0A8L744 [cytoplasm] + 5.6689e-06 prot_A0A0A8L7P2 [cytoplasm] -> 2-hexaprenyl-6-methoxy-1,4-benzoquinone [mitochondrion] + H2O [mitochondrion]. 2-hexaprenyl-6-methoxyphenol monooxygenase (No1), encoded by A0A0A8L744_9SACH and A0A0A8L1B3_9SACH and A0A0A8L3V4_9SACH and A0A0A8L457_9SACH and A0A0A8L5D4_9SACH and A0A0A8L3K3_9SACH and A0A0A8L7P2_9SACH.
- 2-hexaprenyl-6-methoxy-1,4-benzoquinone [mitochondrion] + S-adenosyl-L-methionine [mitochondrion] + 3.9683e-05 prot_A0A0A8L1B3 [cytoplasm] + 3.9683e-05 prot_A0A0A8L3K3 [cytoplasm] + 3.9683e-05 prot_A0A0A8L3V4 [cytoplasm] + 3.9683e-05 prot_A0A0A8L457 [cytoplasm] + 3.9683e-05 prot_A0A0A8L5D4 [cytoplasm] + 3.9683e-05 prot_A0A0A8L744 [cytoplasm] + 3.9683e-05 prot_A0A0A8L7P2 [cytoplasm] -> 2-hexaprenyl-6-methoxy-3-methyl-1,4-benzoquinone [mitochondrion] + H+ [mitochondrion] + S-adenosyl-L-homocysteine [mitochondrion]. 2-hexaprenyl-6-methoxy-1,4-benzoquinone methyltransferase (No1), encoded by A0A0A8L744_9SACH and A0A0A8L1B3_9SACH and A0A0A8L3V4_9SACH and A0A0A8L457_9SACH and A0A0A8L5D4_9SACH and A0A0A8L3K3_9SACH and A0A0A8L7P2_9SACH.
- 2-hexaprenyl-6-methoxy-3-methyl-1,4-benzoquinone [mitochondrion] + H+ [mitochondrion] + NADH [mitochondrion] + oxygen [mitochondrion] + 0.00020425 prot_A0A0A8L1B3 [cytoplasm] + 0.00020425 prot_A0A0A8L3K3 [cytoplasm] + 0.00020425 prot_A0A0A8L3V4 [cytoplasm] + 0.00020425 prot_A0A0A8L457 [cytoplasm] + 0.00020425 prot_A0A0A8L5D4 [cytoplasm] + 0.00020425 prot_A0A0A8L744 [cytoplasm] + 0.00020425 prot_A0A0A8L7P2 [cytoplasm] -> 2-hexaprenyl-5-hydroxy-6-methoxy-3-methyl-1,4-benzoquinone [mitochondrion] + H2O [mitochondrion] + NAD [mitochondrion]. quinone oxidoreductase (No1), encoded by A0A0A8L744_9SACH and A0A0A8L1B3_9SACH and A0A0A8L3V4_9SACH and A0A0A8L457_9SACH and A0A0A8L5D4_9SACH and A0A0A8L3K3_9SACH and A0A0A8L7P2_9SACH.
- 2-hexaprenyl-5-hydroxy-6-methoxy-3-methyl-1,4-benzoquinone [mitochondrion] + H+ [mitochondrion] + S-adenosyl-L-methionine [mitochondrion] + 3.9683e-05 prot_A0A0A8L1B3 [cytoplasm] + 3.9683e-05 prot_A0A0A8L3K3 [cytoplasm] + 3.9683e-05 prot_A0A0A8L3V4 [cytoplasm] + 3.9683e-05 prot_A0A0A8L457 [cytoplasm] + 3.9683e-05 prot_A0A0A8L5D4 [cytoplasm] + 3.9683e-05 prot_A0A0A8L744 [cytoplasm] + 3.9683e-05 prot_A0A0A8L7P2 [cytoplasm] -> S-adenosyl-L-homocysteine [mitochondrion] + ubiquinol-6 [mitochondrion]. hexaprenyldihydroxybenzoate methyltransferase (No1), encoded by A0A0A8L744_9SACH and A0A0A8L1B3_9SACH and A0A0A8L3V4_9SACH and A0A0A8L457_9SACH and A0A0A8L5D4_9SACH and A0A0A8L3K3_9SACH and A0A0A8L7P2_9SACH.
- (2S)-2-isopropyl-3-oxosuccinate [mitochondrion] + H+ [mitochondrion] + 2.2474e-07 prot_A0A0A8L135 [cytoplasm] -> 4-methyl-2-oxopentanoate [mitochondrion] + CO2 [mitochondrion]. 2-oxo-4-methyl-3-carboxypentanoate decarboxylation (No1), encoded by A0A0A8L135_9SACH.
- acetate + ATP + CoA -> pmet_r_0114 in the nucleus. acetyl-CoA synthetase nuclear (arm), encoded by A0A0A8L845_9SACH or A0A0A8L7A8_9SACH.
- 4.1708e-06 prot_A0A0A8L845 [cytoplasm] + pmet_r_0114 [nucleus] -> acetyl-CoA [nucleus] + AMP [nucleus] + diphosphate [nucleus]. acetyl-CoA synthetase nuclear (No1), encoded by A0A0A8L845_9SACH.
- 4.1708e-06 prot_A0A0A8L7A8 [cytoplasm] + pmet_r_0114 [nucleus] -> acetyl-CoA [nucleus] + AMP [nucleus] + diphosphate [nucleus]. acetyl-CoA synthetase nuclear (No2), encoded by A0A0A8L7A8_9SACH.
- AMP + ATP -> pmet_r_0148 in the cytoplasm. adenylate kinase (arm), encoded by A0A0A8L4N3_9SACH or A0A0A8LCV0_9SACH.
- pmet_r_0148 + 5.5556e-06 prot_A0A0A8L4N3 -> 2 ADP in the cytoplasm. adenylate kinase (No1), encoded by A0A0A8L4N3_9SACH.
- pmet_r_0148 + 5.5556e-06 prot_A0A0A8LCV0 -> 2 ADP in the cytoplasm. adenylate kinase (No2), encoded by A0A0A8LCV0_9SACH.
- H+ + NADH + phenylacetaldehyde -> pmet_r_0169 in the cytoplasm. aldehyde dehydrogenase (2-phenylethanol, NAD) (arm), encoded by A0A0A8L6F5_9SACH or A0A0A8LDF2_9SACH or A0A0A8LDF2_9SACH or A0A0A8LCQ6_9SACH or A0A0A8LDF2_9SACH.
- 8.0515e-06 prot_A0A0A8L6F5 + pmet_r_0169 -> 2-phenylethanol + NAD in the cytoplasm. aldehyde dehydrogenase (2-phenylethanol, NAD) (No1), encoded by A0A0A8L6F5_9SACH.
- 8.0515e-06 prot_A0A0A8LDF2 + pmet_r_0169 -> 2-phenylethanol + NAD in the cytoplasm. aldehyde dehydrogenase (2-phenylethanol, NAD) (No2), encoded by A0A0A8LDF2_9SACH.
- 8.0515e-06 prot_A0A0A8LCQ6 + pmet_r_0169 -> 2-phenylethanol + NAD in the cytoplasm. aldehyde dehydrogenase (2-phenylethanol, NAD) (No3), encoded by A0A0A8LDF2_9SACH.
- 2 hydrogen peroxide + 2.2222e-09 prot_A0A0A8L4D5 -> 2 H2O + oxygen in the cytoplasm. catalase (No1), encoded by A0A0A8L4D5_9SACH.
- 2 hydrogen peroxide [peroxisome] + 2.2222e-09 prot_A0A0A8L6D6 [cytoplasm] -> 2 H2O [peroxisome] + oxygen [peroxisome]. catalase (No1), encoded by A0A0A8L6D6_9SACH.
- formaldehyde + glutathione + NAD + 3.1458e-06 prot_A0A0A8L6F5 -> H+ + NADH + S-formylglutathione in the cytoplasm. formaldehyde dehydrogenase (No1), encoded by A0A0A8L6F5_9SACH.
- glycogen + phosphate + 5.5006e-06 prot_A0A0A8LA83 -> D-glucose 1-phosphate in the cytoplasm. glycogen phosphorylase (No1), encoded by A0A0A8LA83_9SACH.
- ATP + D-fructose + 4.9781e-06 prot_A0A0A8L6Q3 -> ADP + D-fructose 6-phosphate + H+ in the cytoplasm. hexokinase (D-fructose:ATP) (No1), encoded by A0A0A8L6Q3_9SACH.
- ATP + D-mannose + 4.9781e-06 prot_A0A0A8L6Q3 -> ADP + D-mannose 6-phosphate + H+ in the cytoplasm. hexokinase (D-mannose:ATP) (No1), encoded by A0A0A8L6Q3_9SACH.
- isocitrate + NADP(+) -> pmet_r_0661 in the peroxisome. isocitrate dehydrogenase (NADP+), peroxisomal (arm), encoded by A0A0A8L1Q0_9SACH or A0A0A8LCA9_9SACH.
- 4.7646e-06 prot_A0A0A8L1Q0 [cytoplasm] + pmet_r_0661 [peroxisome] -> 2-oxoglutarate [peroxisome] + CO2 [peroxisome] + NADPH [peroxisome]. isocitrate dehydrogenase (NADP+), peroxisomal (No1), encoded by A0A0A8L1Q0_9SACH.
- 4.7646e-06 prot_A0A0A8LCA9 [cytoplasm] + pmet_r_0661 [peroxisome] -> 2-oxoglutarate [peroxisome] + CO2 [peroxisome] + NADPH [peroxisome]. isocitrate dehydrogenase (NADP+), peroxisomal (No2), encoded by A0A0A8LCA9_9SACH.
- 1-pyrroline-3-hydroxy-5-carboxylic acid + 2 H+ + NADPH + 4.0026e-07 prot_A0A0A8L4I0 -> L-proline + NADP(+) in the cytoplasm. L-hydroxyproline reductase (NADP) (No1), encoded by A0A0A8L4I0_9SACH.
- L-threonine [mitochondrion] + 9.6787e-07 prot_A0A0A8LA40 [cytoplasm] -> 2-oxobutanoate [mitochondrion] + ammonium [mitochondrion]. L-threonine deaminase (No1), encoded by A0A0A8LA40_9SACH.
- (S)-2,3-epoxysqualene + 7.6947e-07 prot_A0A0A8L5B5 -> lanosterol in the cytoplasm. lanosterol synthase (No1), encoded by A0A0A8L5B5_9SACH.
- 2 H+ + lanosterol + 3 NADPH + 3 oxygen + 8.1699e-05 prot_A0A0A8L650 + 8.1699e-05 prot_A0A0A8L7X3 -> 4,4-dimethyl-5alpha-cholesta-8,14,24-trien-3beta-ol + formate + 4 H2O + 3 NADP(+) in the cytoplasm. cytochrome P450 lanosterol 14-alpha-demethylase (NADP) (No1), encoded by A0A0A8L7X3_9SACH and A0A0A8L650_9SACH.
- 4,4-dimethyl-5alpha-cholesta-8,14,24-trien-3beta-ol + H+ + NADPH -> 14-demethyllanosterol + NADP(+) in the cytoplasm. C-14 sterol reductase (EC 1.3.1.70), encoded by A0A0A8LBA2_9SACH.
- ATP + dADP + 1.3323e-07 prot_A0A0A8L5X7 -> ADP + dATP in the cytoplasm. nucleoside diphosphate kinase (No1), encoded by A0A0A8L5X7_9SACH.
- ATP + dCDP + 1.3323e-07 prot_A0A0A8L5X7 -> ADP + dCTP in the cytoplasm. nucleoside diphosphate kinase (No1), encoded by A0A0A8L5X7_9SACH.
- ATP + dGDP + 1.3323e-07 prot_A0A0A8L5X7 -> ADP + dGTP in the cytoplasm. nucleoside diphosphate kinase (No1), encoded by A0A0A8L5X7_9SACH.
- ATP + dTDP + 2.0886e-05 prot_A0A0A8L5X7 -> ADP + dTTP in the cytoplasm. nucleoside diphosphate kinase (No1), encoded by A0A0A8L5X7_9SACH.
- ATP + GDP + 1.3323e-07 prot_A0A0A8L5X7 -> ADP + GTP in the cytoplasm. nucleoside diphosphate kinase (No1), encoded by A0A0A8L5X7_9SACH.
- ATP + IDP + 1.3323e-07 prot_A0A0A8L5X7 -> ADP + ITP in the cytoplasm. nucleoside diphosphate kinase (No1), encoded by A0A0A8L5X7_9SACH.
- ATP + UDP + 1.3323e-07 prot_A0A0A8L5X7 -> ADP + UTP in the cytoplasm. nucleoside-diphosphate kinase (ATP:UDP) (No1), encoded by A0A0A8L5X7_9SACH.
- 2 5-aminolevulinate + 1.7253e-05 prot_A0A0A8LC25 -> H+ + 2 H2O + porphobilinogen in the cytoplasm. porphobilinogen synthase (No1), encoded by A0A0A8LC25_9SACH.
- H2O + 4 porphobilinogen -> 4 ammonium + preuroporphyrinogen in the cytoplasm. hydroxymethylbilane synthase (EC 2.5.1.61), encoded by A0A0A8L2D5_9SACH.
- preuroporphyrinogen -> H2O + uroporphyrinogen III in the cytoplasm. uroporphyrinogen-III synthase (EC 4.2.1.75), encoded by A0A0A8L4I1_9SACH.
- 4 H+ + uroporphyrinogen III + 0.00087627 prot_A0A0A8LCF3 -> 4 CO2 + coproporphyrinogen III in the cytoplasm. uroporphyrinogen decarboxylase (uroporphyrinogen III) (No1), encoded by A0A0A8LCF3_9SACH.
- coproporphyrinogen III + 2 H+ + oxygen -> 2 CO2 + 2 H2O + protoporphyrinogen in the cytoplasm. coproporphyrinogen oxidase (O2 required) (EC 1.3.3.3), encoded by A0A0A8LD56_9SACH.
- FAD [mitochondrion] + L-proline [mitochondrion] + 0.00015319 prot_A0A0A8L527 [cytoplasm] -> 1-pyrroline-5-carboxylate [mitochondrion] + FADH2 [mitochondrion]. proline oxidase (NAD) (No1), encoded by A0A0A8L527_9SACH.
- 3 oxygen [mitochondrion] + 2 protoporphyrinogen [mitochondrion] + 4.6296e-05 prot_A0A0A8L2V9 [cytoplasm] -> 6 H2O [mitochondrion] + 2 protoporphyrin [mitochondrion]. protoporphyrinogen oxidase (No1), encoded by A0A0A8L2V9_9SACH.
- iron(2+) [mitochondrion] + protoporphyrin [mitochondrion] + 0.00092593 prot_A0A0A8LBN3 [cytoplasm] -> ferroheme b [mitochondrion] + 2 H+ [mitochondrion]. ferrochelatase (No1), encoded by A0A0A8LBN3_9SACH.
- farnesyl diphosphate [mitochondrion] + ferroheme b [mitochondrion] + H2O [mitochondrion] + 8.4175e-05 prot_A0A0A8L4H8 [cytoplasm] -> diphosphate [mitochondrion] + heme o [mitochondrion]. Heme O synthase (No1), encoded by A0A0A8L4H8_9SACH.
- nicotinamide ribose + phosphate + 4.9603e-06 prot_A0A0A8L9Z9 + 4.9603e-06 prot_A0A0A8L2A1 + 4.9603e-06 prot_A0A0A8L4X7 -> alpha-D-ribose 1-phosphate(2-) + H+ + nicotinamide in the cytoplasm. purine-nucleoside phosphorylase (No1), encoded by A0A0A8L2A1_9SACH and A0A0A8L9Z9_9SACH and A0A0A8L4X7_9SACH.
- 1-pyrroline-5-carboxylate + 2 H+ + NADPH + 4.0026e-07 prot_A0A0A8L4I0 -> L-proline + NADP(+) in the cytoplasm. pyrroline-5-carboxylate reductase (No1), encoded by A0A0A8L4I0_9SACH.
- 3-hexaprenyl-4,5-dihydroxybenzoic acid [mitochondrion] + S-adenosyl-L-methionine [mitochondrion] + 3.9683e-05 prot_A0A0A8L1B3 [cytoplasm] + 3.9683e-05 prot_A0A0A8L3K3 [cytoplasm] + 3.9683e-05 prot_A0A0A8L3V4 [cytoplasm] + 3.9683e-05 prot_A0A0A8L457 [cytoplasm] + 3.9683e-05 prot_A0A0A8L5D4 [cytoplasm] + 3.9683e-05 prot_A0A0A8L744 [cytoplasm] + 3.9683e-05 prot_A0A0A8L7P2 [cytoplasm] -> 3-hexaprenyl-4-hydroxy-5-methoxybenzoic acid [mitochondrion] + H+ [mitochondrion] + S-adenosyl-L-homocysteine [mitochondrion]. S-adenosyl-L-methionine:3-hexaprenyl-4,5-dihydroxylate O-methyltransferase (No1), encoded by A0A0A8L744_9SACH and A0A0A8L1B3_9SACH and A0A0A8L3V4_9SACH and A0A0A8L457_9SACH and A0A0A8L5D4_9SACH and A0A0A8L3K3_9SACH and A0A0A8L7P2_9SACH.
- 5,10-methenyl-THF [mitochondrion] + H2O [mitochondrion] + 3.0899e-07 prot_A0A0A8L2H2 [cytoplasm] + 3.0899e-07 prot_A0A0A8L4J6 [cytoplasm] + 3.0899e-07 prot_A0A0A8L6L8 [cytoplasm] + 3.0899e-07 prot_A0A0A8L8C1 [cytoplasm] -> 5-formyltetrahydrofolic acid [mitochondrion] + H+ [mitochondrion]. tetrahydrofolate aminomethyltransferase (No1), encoded by A0A0A8L8C1_9SACH and A0A0A8L2H2_9SACH and A0A0A8L4J6_9SACH and A0A0A8L6L8_9SACH.
- H+ [mitochondrial membrane] + phosphatidyl-L-serine (1-16:0, 2-16:1) [mitochondrial membrane] + 0.0052083 prot_A0A0A8L5X8 [cytoplasm] -> CO2 [mitochondrial membrane] + phosphatidylethanolamine (1-16:0, 2-16:1) [mitochondrial membrane]. PS decarboxylase (1-16:0, 2-16:1), mitochondrial membrane (No1), encoded by A0A0A8L5X8_9SACH.
- H+ [mitochondrial membrane] + phosphatidyl-L-serine (1-16:1, 2-16:1) [mitochondrial membrane] + 0.0052083 prot_A0A0A8L5X8 [cytoplasm] -> CO2 [mitochondrial membrane] + phosphatidylethanolamine (1-16:1, 2-16:1) [mitochondrial membrane]. PS decarboxylase (1-16:1, 2-16:1), mitochondrial membrane (No1), encoded by A0A0A8L5X8_9SACH.
- H+ [mitochondrial membrane] + phosphatidyl-L-serine (1-18:0, 2-16:1) [mitochondrial membrane] + 0.0052083 prot_A0A0A8L5X8 [cytoplasm] -> CO2 [mitochondrial membrane] + phosphatidylethanolamine (1-18:0, 2-16:1) [mitochondrial membrane]. PS decarboxylase (1-18:0, 2-16:1), mitochondrial membrane (No1), encoded by A0A0A8L5X8_9SACH.
- H+ [mitochondrial membrane] + phosphatidyl-L-serine (1-18:1, 2-16:1) [mitochondrial membrane] + 0.0052083 prot_A0A0A8L5X8 [cytoplasm] -> CO2 [mitochondrial membrane] + phosphatidylethanolamine (1-18:1, 2-16:1) [mitochondrial membrane]. PS decarboxylase (1-18:1, 2-16:1), mitochondrial membrane (No1), encoded by A0A0A8L5X8_9SACH.
- H+ [mitochondrial membrane] + phosphatidyl-L-serine (1-16:0, 2-18:1) [mitochondrial membrane] + 0.0052083 prot_A0A0A8L5X8 [cytoplasm] -> CO2 [mitochondrial membrane] + phosphatidylethanolamine (1-16:0, 2-18:1) [mitochondrial membrane]. PS decarboxylase (1-16:0, 2-18:1), mitochondrial membrane (No1), encoded by A0A0A8L5X8_9SACH.
- H+ [mitochondrial membrane] + phosphatidyl-L-serine (1-16:1, 2-18:1) [mitochondrial membrane] + 0.0052083 prot_A0A0A8L5X8 [cytoplasm] -> CO2 [mitochondrial membrane] + phosphatidylethanolamine (1-16:1, 2-18:1) [mitochondrial membrane]. PS decarboxylase (1-16:1, 2-18:1), mitochondrial membrane (No1), encoded by A0A0A8L5X8_9SACH.
- H+ [mitochondrial membrane] + phosphatidyl-L-serine (1-18:0, 2-18:1) [mitochondrial membrane] + 0.0052083 prot_A0A0A8L5X8 [cytoplasm] -> CO2 [mitochondrial membrane] + phosphatidylethanolamine (1-18:0, 2-18:1) [mitochondrial membrane]. PS decarboxylase (1-18:0, 2-18:1), mitochondrial membrane (No1), encoded by A0A0A8L5X8_9SACH.
- H+ [mitochondrial membrane] + phosphatidyl-L-serine (1-18:1, 2-18:1) [mitochondrial membrane] + 0.0052083 prot_A0A0A8L5X8 [cytoplasm] -> CO2 [mitochondrial membrane] + phosphatidylethanolamine (1-18:1, 2-18:1) [mitochondrial membrane]. PS decarboxylase (1-18:1, 2-18:1), mitochondrial membrane (No1), encoded by A0A0A8L5X8_9SACH.
- phosphatidyl-L-serine (1-16:0, 2-16:1) [Golgi membrane] + H+ [Golgi membrane] + 0.0052083 prot_A0A0A8LAY8 [cytoplasm] -> CO2 [Golgi membrane] + phosphatidylethanolamine (1-16:0, 2-16:1) [Golgi membrane]. PS decarboxylase (1-16:0, 2-16:1), Golgi membrane (No1), encoded by A0A0A8LAY8_9SACH.
- H+ [Golgi membrane] + phosphatidyl-L-serine (1-16:1, 2-16:1) [Golgi membrane] + 0.0052083 prot_A0A0A8LAY8 [cytoplasm] -> CO2 [Golgi membrane] + phosphatidylethanolamine (1-16:1, 2-16:1) [Golgi membrane]. PS decarboxylase (1-16:1, 2-16:1), Golgi membrane (No1), encoded by A0A0A8LAY8_9SACH.
- H+ [Golgi membrane] + phosphatidyl-L-serine (1-18:0, 2-16:1) [Golgi membrane] + 0.0052083 prot_A0A0A8LAY8 [cytoplasm] -> CO2 [Golgi membrane] + phosphatidylethanolamine (1-18:0, 2-16:1) [Golgi membrane]. PS decarboxylase (1-18:0, 2-16:1), Golgi membrane (No1), encoded by A0A0A8LAY8_9SACH.
- H+ [Golgi membrane] + phosphatidyl-L-serine (1-18:1, 2-16:1) [Golgi membrane] + 0.0052083 prot_A0A0A8LAY8 [cytoplasm] -> CO2 [Golgi membrane] + phosphatidylethanolamine (1-18:1, 2-16:1) [Golgi membrane]. PS decarboxylase (1-18:1, 2-16:1), Golgi membrane (No1), encoded by A0A0A8LAY8_9SACH.
- H+ [Golgi membrane] + phosphatidyl-L-serine (1-16:0, 2-18:1) [Golgi membrane] + 0.0052083 prot_A0A0A8LAY8 [cytoplasm] -> CO2 [Golgi membrane] + phosphatidylethanolamine (1-16:0, 2-18:1) [Golgi membrane]. PS decarboxylase (1-16:0, 2-18:1), Golgi membrane (No1), encoded by A0A0A8LAY8_9SACH.
- H+ [Golgi membrane] + phosphatidyl-L-serine (1-16:1, 2-18:1) [Golgi membrane] + 0.0052083 prot_A0A0A8LAY8 [cytoplasm] -> CO2 [Golgi membrane] + phosphatidylethanolamine (1-16:1, 2-18:1) [Golgi membrane]. PS decarboxylase (1-16:1, 2-18:1), Golgi membrane (No1), encoded by A0A0A8LAY8_9SACH.
- H+ [Golgi membrane] + phosphatidyl-L-serine (1-18:0, 2-18:1) [Golgi membrane] + 0.0052083 prot_A0A0A8LAY8 [cytoplasm] -> CO2 [Golgi membrane] + phosphatidylethanolamine (1-18:0, 2-18:1) [Golgi membrane]. PS decarboxylase (1-18:0, 2-18:1), Golgi membrane (No1), encoded by A0A0A8LAY8_9SACH.
- H+ [Golgi membrane] + phosphatidyl-L-serine (1-18:1, 2-18:1) [Golgi membrane] + 0.0052083 prot_A0A0A8LAY8 [cytoplasm] -> CO2 [Golgi membrane] + phosphatidylethanolamine (1-18:1, 2-18:1) [Golgi membrane]. PS decarboxylase (1-18:1, 2-18:1), Golgi membrane (No1), encoded by A0A0A8LAY8_9SACH.
- phosphatidyl-L-serine (1-16:0, 2-16:1) [vacuolar membrane] + H+ [vacuolar membrane] + 0.0052083 prot_A0A0A8LAY8 [cytoplasm] -> CO2 [vacuolar membrane] + phosphatidylethanolamine (1-16:0, 2-16:1) [vacuolar membrane]. PS decarboxylase (1-16:0, 2-16:1), vacuolar membrane (No1), encoded by A0A0A8LAY8_9SACH.
- H+ [vacuolar membrane] + phosphatidyl-L-serine (1-16:1, 2-16:1) [vacuolar membrane] + 0.0052083 prot_A0A0A8LAY8 [cytoplasm] -> CO2 [vacuolar membrane] + phosphatidylethanolamine (1-16:1, 2-16:1) [vacuolar membrane]. PS decarboxylase (1-16:1, 2-16:1), vacuolar membrane (No1), encoded by A0A0A8LAY8_9SACH.
- H+ [vacuolar membrane] + phosphatidyl-L-serine (1-18:0, 2-16:1) [vacuolar membrane] + 0.0052083 prot_A0A0A8LAY8 [cytoplasm] -> CO2 [vacuolar membrane] + phosphatidylethanolamine (1-18:0, 2-16:1) [vacuolar membrane]. PS decarboxylase (1-18:0, 2-16:1), vacuolar membrane (No1), encoded by A0A0A8LAY8_9SACH.
- H+ [vacuolar membrane] + phosphatidyl-L-serine (1-18:1, 2-16:1) [vacuolar membrane] + 0.0052083 prot_A0A0A8LAY8 [cytoplasm] -> CO2 [vacuolar membrane] + phosphatidylethanolamine (1-18:1, 2-16:1) [vacuolar membrane]. PS decarboxylase (1-18:1, 2-16:1), vacuolar membrane (No1), encoded by A0A0A8LAY8_9SACH.
- H+ [vacuolar membrane] + phosphatidyl-L-serine (1-16:0, 2-18:1) [vacuolar membrane] + 0.0052083 prot_A0A0A8LAY8 [cytoplasm] -> CO2 [vacuolar membrane] + phosphatidylethanolamine (1-16:0, 2-18:1) [vacuolar membrane]. PS decarboxylase (1-16:0, 2-18:1), vacuolar membrane (No1), encoded by A0A0A8LAY8_9SACH.
- H+ [vacuolar membrane] + phosphatidyl-L-serine (1-16:1, 2-18:1) [vacuolar membrane] + 0.0052083 prot_A0A0A8LAY8 [cytoplasm] -> CO2 [vacuolar membrane] + phosphatidylethanolamine (1-16:1, 2-18:1) [vacuolar membrane]. PS decarboxylase (1-16:1, 2-18:1), vacuolar membrane (No1), encoded by A0A0A8LAY8_9SACH.
- H+ [vacuolar membrane] + phosphatidyl-L-serine (1-18:0, 2-18:1) [vacuolar membrane] + 0.0052083 prot_A0A0A8LAY8 [cytoplasm] -> CO2 [vacuolar membrane] + phosphatidylethanolamine (1-18:0, 2-18:1) [vacuolar membrane]. PS decarboxylase (1-18:0, 2-18:1), vacuolar membrane (No1), encoded by A0A0A8LAY8_9SACH.
- H+ [vacuolar membrane] + phosphatidyl-L-serine (1-18:1, 2-18:1) [vacuolar membrane] + 0.0052083 prot_A0A0A8LAY8 [cytoplasm] -> CO2 [vacuolar membrane] + phosphatidylethanolamine (1-18:1, 2-18:1) [vacuolar membrane]. PS decarboxylase (1-18:1, 2-18:1), vacuolar membrane (No1), encoded by A0A0A8LAY8_9SACH.
- phosphatidylcholine (1-16:0, 2-16:1) [cell envelope] + H2O [cell envelope] + 0.00029869 prot_A0A0A8LBA1 [cytoplasm] -> choline [cell envelope] + H+ [cell envelope] + phosphatidate (1-16:0, 2-16:1) [cell envelope]. PC phospholipase D (1-16:0, 2-16:1), cell envelope (No1), encoded by A0A0A8LBA1_9SACH.
- H2O [cell envelope] + phosphatidylcholine (1-16:1, 2-16:1) [cell envelope] + 0.00029869 prot_A0A0A8LBA1 [cytoplasm] -> choline [cell envelope] + H+ [cell envelope] + phosphatidate (1-16:1, 2-16:1) [cell envelope]. PC phospholipase D (1-16:1, 2-16:1), cell envelope (No1), encoded by A0A0A8LBA1_9SACH.
- H2O [cell envelope] + phosphatidylcholine (1-18:0, 2-16:1) [cell envelope] + 0.00029869 prot_A0A0A8LBA1 [cytoplasm] -> choline [cell envelope] + H+ [cell envelope] + phosphatidate (1-18:0, 2-16:1) [cell envelope]. PC phospholipase D (1-18:0, 2-16:1), cell envelope (No1), encoded by A0A0A8LBA1_9SACH.
- H2O [cell envelope] + phosphatidylcholine (1-18:1, 2-16:1) [cell envelope] + 0.00029869 prot_A0A0A8LBA1 [cytoplasm] -> choline [cell envelope] + H+ [cell envelope] + phosphatidate (1-18:1, 2-16:1) [cell envelope]. PC phospholipase D (1-18:1, 2-16:1), cell envelope (No1), encoded by A0A0A8LBA1_9SACH.
- H2O [cell envelope] + phosphatidylcholine (1-16:0, 2-18:1) [cell envelope] + 0.00029869 prot_A0A0A8LBA1 [cytoplasm] -> choline [cell envelope] + H+ [cell envelope] + phosphatidate (1-16:0, 2-18:1) [cell envelope]. PC phospholipase D (1-16:0, 2-18:1), cell envelope (No1), encoded by A0A0A8LBA1_9SACH.
- H2O [cell envelope] + phosphatidylcholine (1-16:1, 2-18:1) [cell envelope] + 0.00029869 prot_A0A0A8LBA1 [cytoplasm] -> choline [cell envelope] + H+ [cell envelope] + phosphatidate (1-16:1, 2-18:1) [cell envelope]. PC phospholipase D (1-16:1, 2-18:1), cell envelope (No1), encoded by A0A0A8LBA1_9SACH.
- H2O [cell envelope] + phosphatidylcholine (1-18:0, 2-18:1) [cell envelope] + 0.00029869 prot_A0A0A8LBA1 [cytoplasm] -> choline [cell envelope] + H+ [cell envelope] + phosphatidate (1-18:0, 2-18:1) [cell envelope]. PC phospholipase D (1-18:0, 2-18:1), cell envelope (No1), encoded by A0A0A8LBA1_9SACH.

Subsystem: Biosynthesis of secondary metabolites